nicotine biosynthesis in an organism or community that the file does not name
Subsystem of UTI89 (PaulineGHG/aucomana), a genome-scale metabolic model of an organism or community that the file does not name. It holds 3 reactions and 3 genes.

reaction | equation | compartment | EC | gene rule | PMID
L-aspartate oxidase | L-aspartate + dioxygen -> H+ + 2-iminosuccinate + hydrogen peroxide | cytosol | - | (UTI89_C2896) or (UTI89_C0747) | -
quinolinate synthetase A | 2-iminosuccinate + glycerone phosphate -> quinolinate + 2 H2O + phosphate | cytosol | - | UTI89_C0747 | -
nicotinate-nucleotide pyrophosphorylase (carboxylating) | 5-phospho-α-D-ribose 1-diphosphate + quinolinate + 2 H+ -> CO2 + diphosphate + β-nicotinate D-ribonucleotide | cytosol | - | UTI89_C0117 | -